One subsystem of KBase model GCF_000067165.1, a genome-scale metabolic model of Sorangium cellulosum So ce56: 3 reactions and 7 genes.
The model file names no subsystems; reactions are grouped by the subsystem or pathway that their identifiers have in BiGG, VMH, KEGG or MetaCyc, so a group may be only a fragment of its pathway.

reaction | equation | compartment | EC | gene rule | PMID
Lactose galactohydrolase | H2O + LACT <-> D-Glucose + Galactose | cytosol | 3.2.1.108, 3.2.1.23 | SCE_RS25965 and SCE_RS15655 and SCE_RS47615 | -
Amylomaltase (maltohexaose) | Maltose + Maltohexaose <-> D-Glucose + Maltoheptaose | cytosol | 2.4.1.25 | SCE_RS12185 and SCE_RS01835 | -
Acetyl-CoA:maltose O-acetyltransferase | Acetyl-CoA + Maltose -> CoA + Acetyl-maltose | cytosol | 2.3.1.79 | SCE_RS37525 and SCE_RS33670 | -

Subsystem: Alternate Carbon Metabolism